Lipopolysaccharide biosynthesis - Enterobacter sp. SGAir0187
KEGG pathway lni00540
Organism: Enterobacter sp. SGAir0187 (Prokaryotes > Bacteria > Enterobacteria > Enterobacter)
The steps and any description are KEGG's general ones. This genome's genes are matched to them by orthology.
Class: Metabolism > Glycan biosynthesis and metabolism

Lipopolysaccharide (LPS) is the major component of the outer membrane of Gram-negative bacteria consisting of three domains: a hydrophobic anchor called lipid A, a non-repeating core oligosaccharide (OS) and a repetitive glycan polymer called O-antigen or O-polysaccharide (O-PS). The enzymes for the biosynthesis of lipid A are well conserved among Gram-negative bacterial species. The core OS connecting lipid A with O-antigen is divided into inner and outer parts. Five core types, K-12 and R1-R4, are identified in Escherichia coli, with the common inner part composed of Kdo (ketodeoxyoctulosonic acid) and Hep (heptose) residues and the outer part made of various sugar residues. O-antigen is the most variable part used for serotyping of pathogenic Escherichia coli, where about 170 types are known. All three domains are involved in toxicity, pathogenicity, antimicrobial resistance and other activities.

KDO2-lipid A biosynthesis, Raetz pathway, LpxL-LpxM type (module M00060, complete in this genome):
1. UDP-N-acetyl-alpha-D-glucosamine => UDP-3-O-(3-hydroxytetradecanoyl)-N-acetylglucosamine. (3R)-3-Hydroxytetradecanoyl-[acyl-carrier protein] + UDP-N-acetyl-alpha-D-glucosamine <=> Acyl-carrier protein + UDP-3-O-(3-hydroxytetradecanoyl)-N-acetylglucosamine (R04567, EC 2.3.1.129). Catalysed by UDP-N-acetylglucosamine acyltransferase: CWR52_08065.
2. UDP-3-O-(3-hydroxytetradecanoyl)-N-acetylglucosamine => UDP-3-O-(3-hydroxytetradecanoyl)-D-glucosamine. UDP-3-O-(3-hydroxytetradecanoyl)-N-acetylglucosamine + H2O <=> UDP-3-O-(3-hydroxytetradecanoyl)-D-glucosamine + Acetate (R04587, EC 3.5.1.108). Catalysed by UDP-3-O-[3-hydroxymyristoyl] N-acetylglucosamine deacetylase: CWR52_08535.
3. UDP-3-O-(3-hydroxytetradecanoyl)-D-glucosamine => UDP-2,3-bis(3-hydroxytetradecanoyl)glucosamine. UDP-3-O-(3-hydroxytetradecanoyl)-D-glucosamine + (3R)-3-Hydroxytetradecanoyl-[acyl-carrier protein] <=> UDP-2,3-bis(3-hydroxytetradecanoyl)glucosamine + Acyl-carrier protein (R04550, EC 2.3.1.191). Catalysed by UDP-3-O-[3-hydroxymyristoyl] glucosamine N-acyltransferase: lpxD (CWR52_08075).
4. UDP-2,3-bis(3-hydroxytetradecanoyl)glucosamine => Lipid X. UDP-2,3-bis(3-hydroxytetradecanoyl)glucosamine + H2O <=> UMP + Lipid X (R04549, EC 3.6.1.54). Catalysed by UDP-2,3-diacylglucosamine hydrolase: lpxH (CWR52_06860).
5. UDP-2,3-bis(3-hydroxytetradecanoyl)glucosamine + Lipid X => Lipid A disaccharide. UDP-2,3-bis(3-hydroxytetradecanoyl)glucosamine + Lipid X <=> UDP + Lipid A disaccharide (R04606, EC 2.4.1.182). Catalysed by lipid-A-disaccharide synthase: CWR52_08060.
6. Lipid A disaccharide => 2,3,2'3'-Tetrakis(3-hydroxytetradecanoyl)-D-glucosaminyl-1,6-beta-D-glucosamine 1,4'-bisphosphate. ATP + Lipid A disaccharide <=> ADP + 2,3,2'3'-Tetrakis(3-hydroxytetradecanoyl)-D-glucosaminyl-1,6-beta-D-glucosamine 1,4'-bisphosphate (R04657, EC 2.7.1.130). Catalysed by tetraacyldisaccharide 4'-kinase: CWR52_04705.
7. 2,3,2'3'-Tetrakis(3-hydroxytetradecanoyl)-D-glucosaminyl-1,6-beta-D-glucosamine 1,4'-bisphosphate => 3-Deoxy-D-manno-octulosonyl-lipid IV(A). 2,3,2'3'-Tetrakis(3-hydroxytetradecanoyl)-D-glucosaminyl-1,6-beta-D-glucosamine 1,4'-bisphosphate + CMP-3-deoxy-D-manno-octulosonate <=> 3-Deoxy-D-manno-octulosonyl-lipid IV(A) + CMP (R04658, EC 2.4.99.12). Catalysed by 3-deoxy-D-manno-octulosonic-acid transferase: CWR52_12010.
8. 3-Deoxy-D-manno-octulosonyl-lipid IV(A) => KDO2-lipid IVA. 3-Deoxy-D-manno-octulosonyl-lipid IV(A) + CMP-3-deoxy-D-manno-octulosonate <=> KDO2-lipid IVA + CMP (R05074, EC 2.4.99.13). Catalysed by 3-deoxy-D-manno-octulosonic-acid transferase: CWR52_12010.
9. KDO2-lipid IVA => Lauroyl-KDO2-lipid IV(A). Dodecanoyl-[acyl-carrier protein] + KDO2-lipid IVA <=> Lauroyl-KDO2-lipid IV(A) + Acyl-carrier protein (R05146, EC 2.3.1.241). Catalysed by Kdo2-lipid IVA lauroyltransferase/acyltransferase: lpxL (CWR52_00420), lpxL (CWR52_03870).
10. Lauroyl-KDO2-lipid IV(A) => KDO2-lipid A. Tetradecanoyl-[acp] + Lauroyl-KDO2-lipid IV(A) <=> KDO2-lipid A + Acyl-carrier protein (R05075, EC 2.3.1.243). Catalysed by lauroyl-Kdo2-lipid IVA myristoyltransferase: msbB (CWR52_21515).

Further reactions:
1-Dephospho-KDO2-lipid A => 1-PEtN-KDO2-lipid A. Phosphatidylethanolamine + 1-Dephospho-KDO2-lipid A <=> Diacylglycerol + 1-PEtN-KDO2-lipid A (R12202, EC 2.7.8.43). Catalysed by lipid A ethanolaminephosphotransferase: eptA (CWR52_02525).
Undecaprenyl phosphate alpha-L-Ara4N + 2,3,2'3'-Tetrakis(3-hydroxytetradecanoyl)-D-glucosaminyl-1,6-beta-D-glucosamine 1,4'-bisphosphate => Lipid IIA. Undecaprenyl phosphate alpha-L-Ara4N + 2,3,2'3'-Tetrakis(3-hydroxytetradecanoyl)-D-glucosaminyl-1,6-beta-D-glucosamine 1,4'-bisphosphate <=> Lipid IIA + di-trans,poly-cis-Undecaprenyl phosphate (R09773, EC 2.4.2.43). Catalysed by 4-amino-4-deoxy-L-arabinose transferase: CWR52_13990.
Lipid IIA => Lipid IIB. Palmitoylphosphatidylcholine + Lipid IIA <=> 2-Acyl-sn-glycero-3-phosphocholine + Lipid IIB (R12206, EC 2.3.1.251). Catalysed by lipid IVA palmitoyltransferase: CWR52_06235, CWR52_20650.
2,3,2'3'-Tetrakis(3-hydroxytetradecanoyl)-D-glucosaminyl-1,6-beta-D-glucosamine 1,4'-bisphosphate => Lipid IVB. Palmitoylphosphatidylcholine + 2,3,2'3'-Tetrakis(3-hydroxytetradecanoyl)-D-glucosaminyl-1,6-beta-D-glucosamine 1,4'-bisphosphate <=> 2-Acyl-sn-glycero-3-phosphocholine + Lipid IVB (R12187, EC 2.3.1.251). Catalysed by lipid IVA palmitoyltransferase: CWR52_06235, CWR52_20650.
Undecaprenyl phosphate alpha-L-Ara4N + Lipid IVB => Lipid IIB. Undecaprenyl phosphate alpha-L-Ara4N + Lipid IVB <=> Lipid IIB + di-trans,poly-cis-Undecaprenyl phosphate (R12207, EC 2.4.2.43). Catalysed by 4-amino-4-deoxy-L-arabinose transferase: CWR52_13990.
Deacyl-lipid IVA => Deacyl-lipid IVB. Palmitoylphosphatidylcholine + Deacyl-lipid IVA <=> 2-Acyl-sn-glycero-3-phosphocholine + Deacyl-lipid IVB (R12200, EC 2.3.1.251). Catalysed by lipid IVA palmitoyltransferase: CWR52_06235, CWR52_20650.
KDO2-lipid IVA => (9Z)-Hexadec-9-enoyl-KDO2-lipid IV(A). Hexadecenoyl-[acyl-carrier protein] + KDO2-lipid IVA <=> (9Z)-Hexadec-9-enoyl-KDO2-lipid IV(A) + Acyl-carrier protein (R10906, EC 2.3.1.242). Catalysed by KDO2-lipid IV(A) palmitoleoyltransferase: CWR52_19125.
(9Z)-Hexadec-9-enoyl-KDO2-lipid IV(A) => Palmitoleoyl-myristoyl-KDO2-lipid A. Tetradecanoyl-[acp] + (9Z)-Hexadec-9-enoyl-KDO2-lipid IV(A) <=> Palmitoleoyl-myristoyl-KDO2-lipid A + Acyl-carrier protein (R12197, EC 2.3.1.243). Catalysed by lauroyl-Kdo2-lipid IVA myristoyltransferase: msbB.
Undecaprenyl phosphate alpha-L-Ara4N + KDO2-lipid A => alpha-Kdo-(2->4)-alpha-Kdo-(2->6)-[4-P-L-Ara4N]-lipid A. KDO2-lipid A + Undecaprenyl phosphate alpha-L-Ara4N <=> alpha-Kdo-(2->4)-alpha-Kdo-(2->6)-[4-P-L-Ara4N]-lipid A + di-trans,poly-cis-Undecaprenyl phosphate (R09781, EC 2.4.2.43). Catalysed by 4-amino-4-deoxy-L-arabinose transferase: CWR52_13990.
KDO2-lipid A => KDO2-lipid A 1-diphosphate. di-trans,poly-cis-Undecaprenyl diphosphate + KDO2-lipid A <=> di-trans,poly-cis-Undecaprenyl phosphate + KDO2-lipid A 1-diphosphate (R11186, EC 2.7.4.29). Catalysed by Kdo2-lipid A phosphotransferase: CWR52_19900.
KDO2-lipid A => PEtN-KDO2-lipid A. Phosphatidylethanolamine + KDO2-lipid A <=> 1,2-Diacyl-sn-glycerol + PEtN-KDO2-lipid A (R11204, EC 2.7.8.42). Catalysed by KDO II ethanolaminephosphotransferase: CWR52_11575.
KDO2-lipid A => KDO2-lipid A 1-(2-aminoethyl diphosphate). Phosphatidylethanolamine + KDO2-lipid A <=> Diacylglycerol + KDO2-lipid A 1-(2-aminoethyl diphosphate) (R11555, EC 2.7.8.43). Catalysed by lipid A ethanolaminephosphotransferase: eptA.
KDO2-lipid A 1-(2-aminoethyl diphosphate) => KDO2-lipid A 1,4'-bis(2-aminoethyl diphosphate). Phosphatidylethanolamine + KDO2-lipid A 1-(2-aminoethyl diphosphate) <=> Diacylglycerol + KDO2-lipid A 1,4'-bis(2-aminoethyl diphosphate) (R11557, EC 2.7.8.43). Catalysed by lipid A ethanolaminephosphotransferase: eptA.
KDO2-lipid A => (S)-2-Hydroxymyristate-modified lipid A. KDO2-lipid A + 2-Oxoglutarate + Oxygen <=> (S)-2-Hydroxymyristate-modified lipid A + Succinate + CO2 (R12210, EC 1.14.11.-). Catalysed by beta-hydroxylase: lpxO (CWR52_10800).
KDO2-lipid A => C16-KDO2-lipid A. Palmitoylphosphatidylcholine + KDO2-lipid A <=> 2-Acyl-sn-glycero-3-phosphocholine + C16-KDO2-lipid A (R12211, EC 2.3.1.251). Catalysed by lipid IVA palmitoyltransferase: CWR52_06235, CWR52_20650.
Octadecanoyl-[acyl-carrier protein] + H. pylori KDO2-lipid IVA <=> Stearoyl-KDO2-lipid IVA + Acyl-carrier protein (R12193, EC 2.3.1.-). Catalysed by Kdo2-lipid IVA lauroyltransferase/acyltransferase: lpxL.
3-Deoxy-D-manno-octulosonyl-lipid IV(A) + CMP-3-deoxy-D-manno-octulosonate <=> Di[3-deoxy-D-manno-octulosonyl]-lipid IV(A) + CMP (R06285, EC 2.4.99.13). Catalysed by 3-deoxy-D-manno-octulosonic-acid transferase: CWR52_12010.

Other genes on the map:
rfaC (CWR52_11985): lipopolysaccharide heptosyltransferase RfaC [K02841; EC 2.4.99.23]
rfaF (CWR52_11980): ADP-heptose--LPS heptosyltransferase RfaF [K02843; EC 2.4.99.24]
rfaQ (CWR52_11990): putative lipopolysaccharide heptosyltransferase III [K02849; EC 2.4.99.25]
CWR52_12005: glycosyltransferase [K19354; EC 2.4.1.-]
CWR52_11995: glycosyltransferase family 1 protein [K02844; EC 2.4.1.-]
CWR52_11955: O-antigen ligase domain-containing protein [K02847; EC 2.4.99.26]

Modules complete in this genome:
KDO2-lipid A biosynthesis, Raetz pathway, LpxL-LpxM type (M00060)
